Reactions with no subsystem in Saccharomyces cerevisiae (part 6 of 7)
Subsystem of Yeast metabolic network (decompartmentalised) (bheavner/yeast_models), a genome-scale metabolic model of Saccharomyces cerevisiae. It holds 2010 reactions.

- s_197 + s_473 + s_650 + s_769 <=> s_530 + s_1433 + s_645 in the intracellular. glutamate dehydrogenase (NADP), no gene assigned. PMID 18846089.
- 4 s_473 + s_1208 + s_1115 + 3 s_650 + s_1201 <=> s_785 + s_818 + 3 s_1433 + 3 s_645 + s_1186 in the intracellular. fatty acid synthase (n-C18:1), no gene assigned. PMID 10850979.
- s_385 + s_818 + s_1186 <=> s_381 + s_1188 + s_878 in the intracellular. fatty-acid--CoA ligase (octadecenoate), no gene assigned. PMID 18846089.
- s_385 + s_818 + s_1186 <=> s_381 + s_1188 + s_878 in the intracellular. fatty-acid--CoA ligase (octadecenoate), no gene assigned. PMID 18846089.
- s_385 + s_818 + s_1186 <=> s_381 + s_1188 + s_878 in the intracellular. fatty-acid--CoA ligase (octadecenoate), no gene assigned. PMID 18846089.
- s_473 + s_650 + s_1201 + s_1353 <=> 2 s_1433 + s_645 + s_1188 in the intracellular. stearoyl-CoA desaturase (n-C18:0CoA -> n-C18:1CoA), no gene assigned. PMID 18846089.
- 3 s_473 + s_1115 + 2 s_650 + s_1180 <=> s_785 + s_818 + s_862 + s_1433 + 2 s_645 in the intracellular. fatty acyl-CoA synthase (n-C10:0CoA), no gene assigned. PMID 18846089.
- s_725 + 9 s_473 + 3 s_1115 + 6 s_650 <=> 3 s_785 + 3 s_818 + 3 s_1433 + 6 s_645 + s_1180 in the intracellular. fatty acyl-CoA synthase (n-C8:0CoA), lumped reaction, no gene assigned. PMID 18846089.
- s_1433 + s_1180 <=> s_818 + s_473 + s_1173 in the intracellular. peroxisomal acyl-CoA thioesterase, no gene assigned. PMID 10092594.
- s_1433 + s_1154 <=> s_2890 + s_473 + s_1136 in the intracellular. fatty-acyl-ACP hydrolase, no gene assigned. PMID 18846089.
- s_385 + s_818 + s_1136 <=> s_381 + s_878 + s_1150 in the intracellular. fatty-acid--CoA ligase (tetradecanoate), no gene assigned. PMID 18846089.
- s_264 + s_818 <=> s_725 + s_1150 in the intracellular. acetyl-CoA acyltransferase (tetradecanoyl-CoA), peroxisomal, no gene assigned. PMID 18846089.
- s_385 + s_818 + s_1136 <=> s_381 + s_878 + s_1150 in the intracellular. fatty-acid--CoA ligase (tetradecanoate), no gene assigned. PMID 18846089.
- s_385 + s_818 + s_1136 <=> s_381 + s_878 + s_1150 in the intracellular. fatty-acid--CoA ligase (tetradecanoate), no gene assigned. PMID 18846089.
- s_385 + s_818 + s_1136 <=> s_381 + s_878 + s_1150 in the intracellular. fatty-acid--CoA ligase (tetradecanoate), peroxisomal, no gene assigned. PMID 18846089.
- s_1088 + 3 s_473 + s_1115 + 2 s_650 <=> s_785 + s_818 + s_1433 + 2 s_645 + s_1150 in the intracellular. fatty-acyl-CoA synthase (n-C14:0CoA), no gene assigned. PMID 18846089.
- s_986 + s_1150 <=> s_818 + s_635 in the intracellular. glycylpeptide N-tetradecanoyltransferase, no gene assigned. PMID 18846089.
- s_725 + s_2905 <=> s_3034 + s_818 in the intracellular. NatC acetylation, no gene assigned. PMID 11274203.
- s_725 + s_2906 <=> s_3035 + s_818 in the intracellular. NatC acetylation, no gene assigned. PMID 11274203.
- s_725 + s_2907 <=> s_3036 + s_818 in the intracellular. NatC acetylation, no gene assigned. PMID 11274203.
- s_725 + s_2909 <=> s_3038 + s_818 in the intracellular. NatC acetylation, no gene assigned. PMID 11274203.
- s_725 + s_2908 <=> s_3037 + s_818 in the intracellular. NatC acetylation, no gene assigned. PMID 11274203.
- 2 s_725 <=> s_721 + s_818 in the intracellular. acetyl-CoA C-acetyltransferase, no gene assigned. PMID 18846089.
- s_258 + s_818 <=> s_725 + s_862 in the intracellular. acetyl-CoA C-acyltransferase (decanoyl-CoA), peroxisomal, no gene assigned. PMID 18846089.
- s_254 + s_818 <=> s_725 + s_1375 in the intracellular. acetyl-CoA acyltransferase (tetracosanoyl-CoA), peroxisomal, no gene assigned.
- s_385 + s_818 + s_1098 <=> s_381 + s_878 + s_1375 in the intracellular. fatty-acid--CoA ligase (n-C24:0), peroxisomal, no gene assigned. PMID 18846089.
- s_1433 + s_1375 <=> s_818 + s_473 + s_1098 in the intracellular. peroxisomal acyl-CoA thioesterase, no gene assigned. PMID 10092594.
- s_1433 + s_86 <=> s_2890 + s_473 + s_1143 in the intracellular. fatty-acyl-ACP hydrolase, no gene assigned. PMID 18846089.
- s_1433 + s_1228 <=> s_2890 + s_473 + s_1208 in the intracellular. fatty-acyl-ACP hydrolase, no gene assigned. PMID 18846089.
- s_1433 + s_1223 <=> s_818 + s_473 + s_1208 in the intracellular. peroxisomal acyl-CoA thioesterase, no gene assigned. PMID 10092594.
- s_1433 + s_810 <=> s_2890 + s_473 + s_1215 in the intracellular. fatty-acyl-ACP hydrolase, no gene assigned. PMID 18846089.
- s_1433 + s_812 <=> s_2890 + s_473 + s_1186 in the intracellular. fatty-acyl-ACP hydrolase, no gene assigned. PMID 18846089.
- s_866 + 3 s_473 + s_793 + 2 s_650 <=> s_2890 + s_785 + s_1092 + s_1433 + 2 s_645 in the intracellular. fatty-acyl-ACP synthase (n-C12:0ACP), mitochondrial, no gene assigned. PMID 15387819.
- s_1092 + 3 s_473 + s_793 + 2 s_650 <=> s_2890 + s_785 + s_1433 + s_1154 + 2 s_645 in the intracellular. fatty-acyl-ACP synthase (n-C14:0ACP), mitochondrial, no gene assigned. PMID 15387819.
- 3 s_473 + s_793 + s_1154 + 2 s_650 <=> s_2890 + s_785 + s_1433 + 2 s_645 + s_1228 in the intracellular. fatty-acyl-ACP synthase (n-C16:0ACP), mitochondrial, no gene assigned. PMID 15387819.
- 3 s_473 + s_793 + 2 s_650 + s_1228 <=> s_2890 + s_785 + s_1433 + 2 s_645 + s_1357 in the intracellular. fatty-acyl-ACP synthase (n-C18:0ACP), mitochondrial, no gene assigned. PMID 15387819.
- s_1092 + 4 s_473 + s_793 + 3 s_650 + s_1201 <=> s_2890 + s_785 + 3 s_1433 + 3 s_645 + s_86 in the intracellular. fatty-acyl-ACP synthase (n-C14:1ACP), mitochondrial, no gene assigned. PMID 15387819.
- 4 s_473 + s_793 + s_1154 + 3 s_650 + s_1201 <=> s_2890 + s_785 + 3 s_1433 + s_810 + 3 s_645 in the intracellular. fatty-acyl-ACP synthase (n-C16:1ACP), mitochondrial, no gene assigned. PMID 15387819.
- 4 s_473 + s_793 + 3 s_650 + s_1201 + s_1228 <=> s_2890 + s_785 + 3 s_1433 + 3 s_645 + s_812 in the intracellular. fatty-acyl-ACP synthase (n-C18:1ACP), mitochondrial, no gene assigned. PMID 15387819.
- 5 s_473 + s_793 + 4 s_650 + 2 s_1201 + s_1228 <=> s_2890 + s_785 + 5 s_1433 + 4 s_645 + s_1170 in the intracellular. fatty-acyl-ACP synthase (n-C18:2ACP), mitochondrial, no gene assigned. PMID 15387819.
- s_862 + 3 s_473 + s_1115 + 2 s_650 <=> s_785 + s_818 + s_1088 + s_1433 + 2 s_645 in the intracellular. fatty-acyl-CoA synthase (n-C12:0CoA), no gene assigned. PMID 18846089.
- s_1088 + s_1433 <=> s_818 + s_1081 + s_473 in the intracellular. peroxisomal acyl-CoA thioesterase, no gene assigned. PMID 10092594.
- s_935 + s_956 + s_636 <=> s_686 + s_473 + s_641 in the intracellular. formaldehyde dehydrogenase, no gene assigned. PMID 18846089.
- s_746 + s_645 <=> s_348 + s_473 + s_650 in the intracellular. glucose 6-phosphate dehydrogenase, no gene assigned. PMID 2269430.
- s_746 + s_645 <=> s_348 + s_473 + s_650 in the intracellular. glucose 6-phosphate dehydrogenase, endoplasmic reticulum, no gene assigned. PMID 18846089.
- s_197 + s_537 + s_473 + s_641 <=> 2 s_530 + s_636 in the intracellular. glutamate synthase (NADH2), no gene assigned. PMID 9657994.
- s_537 + s_1433 <=> s_530 + s_769 in the intracellular. glutaminase, no gene assigned. PMID 3309138.
- s_537 + s_1433 + s_323 <=> s_530 + s_878 + s_342 in the intracellular. glutamine phosphoribosyldiphosphate amidotransferase, no gene assigned. PMID 18846089.
- s_385 + s_530 + s_1469 <=> s_381 + s_470 + s_878 in the intracellular. glutamyl-tRNA synthetase, mitochondrial, no gene assigned. PMID 7607232.
- s_385 + s_540 + s_1472 <=> s_381 + s_481 + s_878 in the intracellular. histidyl-tRNA synthetase, mitochondrial, no gene assigned. PMID 1459448.
- s_385 + s_548 + s_1474 <=> s_381 + s_488 + s_878 in the intracellular. isoleucyl-tRNA synthetase, mitochondrial, no gene assigned. PMID 7607232.
- s_385 + s_553 + s_1476 <=> s_381 + s_591 + s_878 in the intracellular. leucyl-tRNA synthetase, mitochondrial, no gene assigned. PMID 1990003.
- s_385 + s_561 + s_1480 <=> s_381 + s_595 + s_878 in the intracellular. methionyl-tRNA synthetase, mitochondrial, no gene assigned. PMID 2645139.
- s_385 + s_564 + s_1482 <=> s_381 + s_671 + s_878 in the intracellular. phenylalanyl-tRNA synthetase, mitochondrial, no gene assigned. PMID 3029120.
- s_385 + s_765 <=> s_381 + s_473 + s_323 in the intracellular. phosphoribosylpyrophosphate synthetase, no gene assigned. PMID 9108276.
- s_1196 + s_878 <=> s_1195 + s_323 in the intracellular. orotate phosphoribosyltransferase, no gene assigned. PMID 18846089.
- s_1196 + s_878 <=> s_1195 + s_323 in the intracellular. orotate phosphoribosyltransferase, no gene assigned. PMID 18846089.
- s_385 + s_765 <=> s_381 + s_473 + s_323 in the intracellular. phosphoribosylpyrophosphate synthetase, no gene assigned. PMID 9108276.
- s_385 + s_765 <=> s_381 + s_473 + s_323 in the intracellular. phosphoribosylpyrophosphate synthetase, no gene assigned. PMID 9108276.
- s_385 + s_765 <=> s_381 + s_473 + s_323 in the intracellular. phosphoribosylpyrophosphate synthetase, no gene assigned. PMID 9108276.
- s_385 + s_1383 <=> s_381 + s_473 + s_1385 in the intracellular. thiamine diphosphokinase, no gene assigned. PMID 18846089.
- s_385 + s_1385 <=> s_374 + s_1390 in the intracellular. thiamine-diphosphate kinase, no gene assigned. PMID 18846089.
- s_385 + s_424 <=> s_374 + s_422 + s_473 in the intracellular. phosphofructokinase, no gene assigned. PMID 3007939.
- s_385 + s_1325 <=> s_374 + s_473 + s_1324 in the intracellular. phosphofructokinase (s7p), no gene assigned. PMID 18846089.
- s_1324 <=> s_973 + s_418 in the intracellular. Sedoheptulose 1,7-bisphosphate D-glyceraldehyde-3-phosphate-lyase, no gene assigned. PMID 18846089.
- s_969 + s_1325 <=> s_418 + s_424 in the intracellular. transaldolase, no gene assigned. PMID 8300619.
- s_969 + s_1325 <=> s_418 + s_424 in the intracellular. transaldolase, no gene assigned. PMID 8300619.
- s_418 + s_446 <=> s_424 + s_969 in the intracellular. transketolase, no gene assigned. PMID 18846089.
- s_439 <=> s_424 in the intracellular. mannose-6-phosphate isomerase, no gene assigned. PMID 18846089.
- s_418 + s_446 <=> s_424 + s_969 in the intracellular. transketolase, no gene assigned. PMID 18846089.
- s_422 <=> s_973 + s_969 in the intracellular. fructose-bisphosphate aldolase, no gene assigned. PMID 8435847.
- s_765 + s_446 <=> s_969 + s_1325 in the intracellular. transketolase, no gene assigned. PMID 8268320.
- s_765 + s_446 <=> s_969 + s_1325 in the intracellular. transketolase, no gene assigned. PMID 8268320.
- s_973 <=> s_969 in the intracellular. triose-phosphate isomerase, no gene assigned. PMID 6759603.
- s_97 + s_571 <=> s_969 + s_1433 + s_580 in the intracellular. tryptophan synthase (indoleglycerol phosphate), no gene assigned. PMID 6342605.
- s_939 + s_1433 <=> s_82 in the intracellular. fumarase, no gene assigned. PMID 11585823.
- s_82 + s_636 <=> s_473 + s_641 + s_1197 in the intracellular. malate dehydrogenase, no gene assigned. PMID 11914276.
- s_82 + s_636 <=> s_473 + s_641 + s_1197 in the intracellular. malate dehydrogenase, mitochondrial, no gene assigned. PMID 9175438.
- s_82 + s_636 <=> s_473 + s_641 + s_1197 in the intracellular. malate dehydrogenase, peroxisomal, no gene assigned. PMID 9175438.
- s_960 + s_473 + s_650 <=> 2 s_956 + s_645 in the intracellular. glutathione oxidoreductase, no gene assigned. PMID 18846089.
- s_960 + s_473 + s_650 <=> 2 s_956 + s_645 in the intracellular. glutathione oxidoreductase, no gene assigned. PMID 14672937.
- s_960 + s_473 + s_650 <=> 2 s_956 + s_645 in the intracellular. glutathione oxidoreductase, no gene assigned. PMID 18846089.
- s_960 + s_473 + s_650 <=> 2 s_956 + s_645 in the intracellular. glutathione oxidoreductase, no gene assigned. PMID 18846089.
- s_960 + s_473 + s_650 <=> 2 s_956 + s_645 in the intracellular. glutathione oxidoreductase, no gene assigned. PMID 18846089.
- s_511 + s_473 + s_650 <=> s_547 + s_645 in the intracellular. homoserine dehydrogenase (NADP), no gene assigned. PMID 8500624.
- s_725 + s_547 <=> s_658 + s_818 in the intracellular. homoserine O-trans-acetylase, no gene assigned. PMID 16232856.
- s_658 + s_520 <=> s_716 + s_519 + s_473 in the intracellular. metb1, no gene assigned. PMID 10821189.
- s_973 + s_473 + s_641 <=> s_1335 + s_636 in the intracellular. glycerol-3-phosphate dehydrogenase (NAD), no gene assigned. PMID 8196651.
- s_973 + s_473 + s_641 <=> s_1335 + s_636 in the intracellular. glycerol-3-phosphate dehydrogenase (NAD), no gene assigned. PMID 8196651.
- s_936 + s_636 <=> s_785 + s_641 in the intracellular. formate dehydrogenase, no gene assigned. PMID 18846089.
- s_936 + s_636 <=> s_785 + s_641 in the intracellular. formate dehydrogenase, no gene assigned. PMID 18846089.
- s_936 + s_636 <=> s_785 + s_641 in the intracellular. formate dehydrogenase, no gene assigned. PMID 18846089.
- s_876 + s_636 <=> s_473 + s_1111 + s_641 in the intracellular. glycine-cleavage complex (lipoamide), mitochondrial, no gene assigned. PMID 18846089.
- s_978 + s_473 + s_1111 <=> s_674 + s_785 in the intracellular. glycine-cleavage complex (lipoamide), mitochondrial, no gene assigned. PMID 18846089.
- s_674 + s_316 <=> s_876 + s_314 + s_769 in the intracellular. glycine-cleavage system (lipoamide), mitochondrial, no gene assigned. PMID 18846089.
- s_675 + s_316 <=> s_877 + s_314 + s_769 in the intracellular. glycine-cleavage complex (lipoylprotein), mitochondrial, no gene assigned. PMID 18846089.
- s_314 + s_636 <=> s_18 + s_641 in the intracellular. methylenetetrahydrofolate dehydrogenase (NAD), no gene assigned. PMID 18846089.
- s_1433 + s_18 <=> s_135 + s_473 in the intracellular. methenyltetrahydrifikate cyclohydrolase, mitochondrial, no gene assigned. PMID 18846089.
- s_1433 + s_18 <=> s_135 + s_473 in the intracellular. methenyltetrahydrofolate cyclohydrolase, no gene assigned. PMID 18846089.
- s_135 + s_597 <=> s_601 + s_473 + s_316 in the intracellular. phosphoribosylglycinamide formyltransferase, no gene assigned. PMID 18846089.
- s_978 + s_473 + s_1112 <=> s_675 + s_785 in the intracellular. glycine-cleavage complex (lipoylprotein), mitochondrial, no gene assigned. PMID 18846089.
- s_1065 + s_645 <=> s_197 + s_785 + s_650 in the intracellular. isocitrate dehydrogenase (NADP), no gene assigned. PMID 9175438.
- s_530 + s_225 <=> s_197 + s_545 in the intracellular. histidinol-phosphate transaminase, no gene assigned. PMID 18846089.
- s_725 + s_197 + s_1433 <=> s_818 + s_473 + s_1015 in the intracellular. homocitrate synthase, no gene assigned. PMID 18846089.
- s_725 + s_197 + s_1433 <=> s_818 + s_473 + s_1015 in the intracellular. homocitrate synthase, no gene assigned. PMID 18846089.
- s_725 + s_197 + s_1433 <=> s_818 + s_473 + s_1015 in the intracellular. homocitrate synthase, no gene assigned. PMID 18846089.
- s_877 + s_636 <=> s_473 + s_1112 + s_641 in the intracellular. glycine-cleavage complex (lipoylprotein), mitochondrial, no gene assigned. PMID 18846089.
- s_1433 + s_703 <=> s_773 + s_473 + s_698 in the intracellular. glycogen (starch) synthase, no gene assigned. PMID 8900126.
- s_1433 + s_703 <=> s_773 + s_473 + s_698 in the intracellular. glycogen (starch) synthase, no gene assigned. PMID 8900126.
- s_1433 + s_703 <=> s_773 + s_473 + s_698 in the intracellular. glycogen (starch) synthase, no gene assigned. PMID 8900126.
- s_1433 + s_703 <=> s_773 + s_473 + s_698 in the intracellular. glycogen (starch) synthase, no gene assigned. PMID 8900126.
- s_1433 + s_544 + 2 s_636 <=> 3 s_473 + s_540 + 2 s_641 in the intracellular. histidinol dehydrogenase, no gene assigned. PMID 18846089.
- s_681 + s_540 <=> s_604 + s_678 + s_473 in the intracellular. hnRNP arginine N-methyltransferase, no gene assigned. PMID 8647869.
- s_681 + s_546 <=> s_678 + s_473 + s_561 in the intracellular. homocysteine S-methyltransferase, no gene assigned. PMID 11013242.
- s_1017 + s_636 <=> s_473 + s_641 + s_192 in the intracellular. homoisocitrate dehydrogenase, no gene assigned. PMID 10714900.
- s_473 + s_192 <=> s_193 + s_785 in the intracellular. non-enzymatic reaction, no gene assigned. PMID 18846089.
- s_473 + s_1196 <=> s_785 + s_706 in the intracellular. orotidine-5'-phosphate decarboxylase, no gene assigned. PMID 18846089.
- s_467 + s_1430 <=> s_458 + s_473 + s_706 in the intracellular. uridine kinase (GTP:Uridine), no gene assigned. PMID 18846089.
- s_458 + s_2916 <=> s_838 + s_1433 + s_2912 in the intracellular. ribonucleoside-diphosphate reductase (GDP), no gene assigned. PMID 18846089.
- 2 s_956 + s_1018 <=> s_960 + 2 s_1433 in the intracellular. glutathione peridoxase, no gene assigned. PMID 18846089.
- 2 s_956 + s_1018 <=> s_960 + 2 s_1433 in the intracellular. glutathione peridoxase, no gene assigned. PMID 18846089.
- 2 s_956 + s_1018 <=> s_960 + 2 s_1433 in the intracellular. glutathione peridoxase, no gene assigned. PMID 18846089.
- 2 s_956 + s_1018 <=> s_960 + 2 s_1433 in the intracellular. glutathione peridoxase, no gene assigned. PMID 18846089.
- 2 s_956 + s_1018 <=> s_960 + 2 s_1433 in the intracellular. glutathione peroxidase, mitochondria, no gene assigned. PMID 12138088.
- s_783 + s_1433 <=> s_1017 in the intracellular. homoacontinate hydratase, mitochondrial, no gene assigned. PMID 2507177.
- s_1018 + s_2916 <=> 2 s_1433 + s_2912 in the intracellular. hydrogen peroxide reductase (thioredoxin), no gene assigned. PMID 15210711.
- s_1018 + s_2916 <=> 2 s_1433 + s_2912 in the intracellular. hydrogen peroxide reductase (thioredoxin), no gene assigned. PMID 15210711.
- s_1018 + s_2916 <=> 2 s_1433 + s_2912 in the intracellular. hydrogen peroxide reductase (thioredoxin), mitochondrial, no gene assigned. PMID 10821871.
- s_1018 + s_2916 <=> 2 s_1433 + s_2912 in the intracellular. hydrogen peroxide reductase (thioredoxin), peroxisomal, no gene assigned. PMID 14640681.
- s_1018 + s_2916 <=> 2 s_1433 + s_2912 in the intracellular. hydrogen peroxide reductase (thioredoxin), peroxisomal, no gene assigned. PMID 14640681.
- s_1433 + s_29 <=> s_956 + s_473 + s_36 in the intracellular. hydroxyacylglutathione hydrolase, no gene assigned. PMID 18846089.
- s_1433 + s_29 <=> s_956 + s_473 + s_36 in the intracellular. hydroxyacylglutathione hydrolase, mitochondrial, no gene assigned. PMID 18846089.
- s_511 + s_473 + s_641 <=> s_547 + s_636 in the intracellular. homoserine dehydrogenase (NADH), no gene assigned. PMID 8500624.
- s_1433 + s_78 + s_636 <=> 2 s_473 + s_79 + s_641 in the intracellular. lactaldehyde dehydrogenase, no gene assigned. PMID 3908097.
- s_552 + s_1433 <=> s_493 + s_774 + s_473 in the intracellular. kynureninase, no gene assigned. PMID 12062417.
- s_552 + s_473 + s_650 + s_1201 <=> s_1433 + s_239 + s_645 in the intracellular. kynurenine 3-monooxygenase, no gene assigned. PMID 12062417.
- s_417 <=> s_1433 + s_225 in the intracellular. imidazoleglycerol-phosphate dehydratase, no gene assigned. PMID 18846089.
- s_1094 + s_1433 <=> s_16 in the intracellular. leukotriene A4 hydrolase, no gene assigned. PMID 11601994.
- s_1094 + s_1433 <=> s_447 in the intracellular. leukotriene A4 hydrolase, no gene assigned. PMID 11601994.
- s_1094 + s_1433 <=> s_1096 in the intracellular. leukotriene A4 hydrolase, no gene assigned. PMID 11601994.
- s_725 + s_987 + s_1433 <=> s_818 + s_473 + s_82 in the intracellular. malate synthase, no gene assigned. PMID 18846089.
- s_725 + s_987 + s_1433 <=> s_818 + s_473 + s_82 in the intracellular. malate synthase, no gene assigned. PMID 18846089.
- s_467 + s_473 + s_438 <=> s_462 + s_878 in the intracellular. mannose-1-phosphate guanylyltransferase, no gene assigned. PMID 18846089.
- s_1046 + s_462 <=> s_1122 in the intracellular. MIPC synthase, no gene assigned. PMID 12484746, 18216770, 9804825.
- s_141 + s_1122 <=> s_1043 in the intracellular. Inositolphosphotransferase, no gene assigned. PMID 12484746, 18216770, 9804825.
- s_1043 => s_3059 in the intracellular. inositol phosphomannosylinositol phosphoceramide use, no gene assigned.
- s_1047 + s_462 <=> s_1122 in the intracellular. MIPC synthase, no gene assigned. PMID 12484746, 18216770, 9804825.
- s_1122 => s_3059 in the intracellular. mannosylinositol phosphorylceramide use, no gene assigned.
- s_605 + s_462 <=> s_777 in the intracellular. beta-1,4 mannosyltransferase, no gene assigned. PMID 6368538.
- s_921 + s_1068 <=> s_955 + s_878 in the intracellular. cis-prenyltransferase step 1, no gene assigned. PMID 12702274.
- s_885 + s_1068 <=> s_1415 + s_878 in the intracellular. cis-prenyltransferase step 10, no gene assigned. PMID 12702274.
- s_885 + s_1068 <=> s_1415 + s_878 in the intracellular. cis-prenyltransferase step 10, no gene assigned. PMID 12702274.
- s_1415 + s_1068 <=> s_1379 + s_878 in the intracellular. cis-prenyltransferase step 11, no gene assigned. PMID 12702274.
- s_1415 + s_1068 <=> s_1379 + s_878 in the intracellular. cis-prenyltransferase step 11, no gene assigned. PMID 12702274.
- s_1379 + s_1068 <=> s_1234 + s_878 in the intracellular. cis-prenyltransferase step 12, no gene assigned. PMID 12702274.
- s_1379 + s_1068 <=> s_1234 + s_878 in the intracellular. cis-prenyltransferase step 12, no gene assigned. PMID 12702274.
- s_1234 + s_1068 <=> s_1012 + s_878 in the intracellular. cis-prenyltransferase step 13, no gene assigned. PMID 12702274.
- s_1234 + s_1068 <=> s_1012 + s_878 in the intracellular. cis-prenyltransferase step 13, no gene assigned. PMID 12702274.
- s_1012 + s_1068 <=> s_999 + s_878 in the intracellular. cis-prenyltransferase step 14, no gene assigned. PMID 12702274.
- s_1012 + s_1068 <=> s_999 + s_878 in the intracellular. cis-prenyltransferase step 14, no gene assigned. PMID 12702274.
- s_999 + s_1068 <=> s_1172 + s_878 in the intracellular. cis-prenyltransferase step 15, no gene assigned. PMID 12702274.
- s_999 + s_1068 <=> s_1172 + s_878 in the intracellular. cis-prenyltransferase step 15, no gene assigned. PMID 12702274.
- s_1172 + s_1068 <=> s_1164 + s_878 in the intracellular. cis-prenyltransferase step 16, no gene assigned. PMID 12702274.
- s_1164 + s_1068 <=> s_1032 + s_878 in the intracellular. cis-prenyltransferase step 17, no gene assigned. PMID 12702274.
- s_1032 + s_1068 <=> s_998 + s_878 in the intracellular. cis-prenyltransferase step 18, no gene assigned. PMID 12702274.
- s_998 + s_1068 <=> s_884 + s_878 in the intracellular. cis-prenyltransferase step 19, no gene assigned. PMID 12702274.
- s_955 + s_1068 <=> s_1235 + s_878 in the intracellular. cis-prenyltransferase step 2, no gene assigned. PMID 12702274.
- s_955 + s_1068 <=> s_1235 + s_878 in the intracellular. cis-prenyltransferase step 2, no gene assigned. PMID 12702274.
- s_1235 + s_1068 <=> s_1013 + s_878 in the intracellular. cis-prenyltransferase step 3, no gene assigned. PMID 12702274.
- s_1235 + s_1068 <=> s_1013 + s_878 in the intracellular. cis-prenyltransferase step 3, no gene assigned. PMID 12702274.
- s_1013 + s_1068 <=> s_1000 + s_878 in the intracellular. cis-prenyltransferase step 4, no gene assigned. PMID 12702274.
- s_1013 + s_1068 <=> s_1000 + s_878 in the intracellular. cis-prenyltransferase step 4, no gene assigned. PMID 12702274.
- s_1000 + s_1068 <=> s_1185 + s_878 in the intracellular. cis-prenyltransferase step 5, no gene assigned. PMID 12702274.
- s_1000 + s_1068 <=> s_1185 + s_878 in the intracellular. cis-prenyltransferase step 5, no gene assigned. PMID 12702274.
- s_1185 + s_1068 <=> s_1166 + s_878 in the intracellular. cis-prenyltransferase step 6, no gene assigned. PMID 12702274.
- s_1185 + s_1068 <=> s_1166 + s_878 in the intracellular. cis-prenyltransferase step 6, no gene assigned. PMID 12702274.
- s_1166 + s_1068 <=> s_867 + s_878 in the intracellular. cis-prenyltransferase step 7, no gene assigned. PMID 12702274.
- s_1166 + s_1068 <=> s_867 + s_878 in the intracellular. cis-prenyltransferase step 7, no gene assigned. PMID 12702274.
- s_867 + s_1068 <=> s_1424 + s_878 in the intracellular. cis-prenyltransferase step 8, no gene assigned. PMID 12702274.
- s_867 + s_1068 <=> s_1424 + s_878 in the intracellular. cis-prenyltransferase step 8, no gene assigned. PMID 12702274.
- s_1424 + s_1068 <=> s_885 + s_878 in the intracellular. cis-prenyltransferase step 9, no gene assigned. PMID 12702274.
- s_1424 + s_1068 <=> s_885 + s_878 in the intracellular. cis-prenyltransferase step 9, no gene assigned. PMID 12702274.
- s_5 + s_284 <=> s_362 + s_878 in the intracellular. dihydropteroate synthase, mitochondrial, no gene assigned. PMID 18846089.
- s_1297 + s_1068 <=> s_954 + s_878 in the intracellular. dimethylallyltranstransferase, no gene assigned. PMID 18846089.
- s_208 + s_1068 <=> s_207 + s_878 in the intracellular. farnesyltranstransferase, no gene assigned. PMID 7665600.
- s_207 + s_1068 <=> s_1235 + s_878 in the intracellular. geranylgeranyltranstransferase, no gene assigned. PMID 15792955.
- s_1068 + s_1235 <=> s_1013 + s_878 in the intracellular. trans-pentaprenyltranstransferase, mitochondrial, no gene assigned. PMID 2198286.
- s_954 + s_1068 <=> s_208 + s_878 in the intracellular. geranyltranstransferase, no gene assigned. PMID 18846089.
- s_385 + s_473 + s_654 <=> s_636 + s_878 in the intracellular. nicotinamide-nucleotide adenylyltransferase, no gene assigned. PMID 18846089.
- s_385 + s_473 + s_654 <=> s_636 + s_878 in the intracellular. nicotinamide-nucleotide adenylyltransferase, no gene assigned. PMID 11884393.
- s_271 + s_636 <=> s_273 + s_473 + s_641 in the intracellular. phosphoglycerate dehydrogenase, no gene assigned. PMID 12525494.
- s_271 + s_636 <=> s_273 + s_473 + s_641 in the intracellular. phosphoglycerate dehydrogenase, no gene assigned. PMID 12525494.
- s_273 + s_530 <=> s_197 + s_664 in the intracellular. phosphoserine transaminase, no gene assigned. PMID 8017107.
- s_197 + s_548 <=> s_71 + s_530 in the intracellular. isoleucine transaminase, mitochondrial, no gene assigned. PMID 8798704.
- s_197 + s_553 <=> s_304 + s_530 in the intracellular. leucine transaminase, no gene assigned. PMID 9748245.
- s_197 + s_553 <=> s_304 + s_530 in the intracellular. leucine transaminase, mitochondrial, no gene assigned. PMID 8798704.
- s_942 + 2 s_1433 <=> s_530 + s_769 in the intracellular. nitrilase, no gene assigned. PMID 18846089.
- s_942 + 2 s_1433 <=> s_530 + s_769 in the intracellular. nitrilase, no gene assigned. PMID 18846089.
- s_942 + 2 s_1433 <=> s_530 + s_769 in the intracellular. nitrilase, no gene assigned. PMID 18846089.
- s_600 + s_530 <=> s_620 + s_1192 in the intracellular. ornithine transacetylase, mitochondrial, no gene assigned. PMID 18846089.
- s_197 + s_1192 <=> s_530 + s_535 in the intracellular. ornithine transaminase, no gene assigned. PMID 18846089.
- s_197 + s_564 <=> s_530 + s_1075 in the intracellular. phenylalanine transaminase, no gene assigned. PMID 9491083.
- s_197 + s_564 <=> s_530 + s_1075 in the intracellular. phenylalanine transaminase, no gene assigned. PMID 9491083.
- s_473 + s_1298 <=> s_785 + s_1433 + s_1075 in the intracellular. prephenate dehydratase, no gene assigned. PMID 7502583.
- s_766 + 2 s_1433 <=> s_493 + s_769 in the intracellular. nitrilase, no gene assigned. PMID 18846089.
- s_493 + s_956 <=> s_522 + s_526 in the intracellular. g-glutamyltransferase, no gene assigned. PMID 18846089.
- s_766 + 2 s_1433 <=> s_493 + s_769 in the intracellular. nitrilase, no gene assigned. PMID 18846089.
- s_766 + 2 s_1433 <=> s_493 + s_769 in the intracellular. nitrilase, no gene assigned. PMID 18846089.
- 2 s_1433 + s_769 + 0.5 s_1201 + s_1309 <=> 2 s_1018 + s_1311 in the intracellular. pyridoxal oxidase, no gene assigned. PMID 18846089.
- s_598 + s_1433 + s_1201 <=> s_228 + s_622 + s_1018 in the intracellular. polyamine oxidase, no gene assigned. PMID 12670477.
- s_599 + s_1433 + s_1201 <=> s_598 + s_228 + s_1018 in the intracellular. poylamine oxidase, no gene assigned. PMID 12670477.
- s_1433 + s_1201 + s_1343 <=> s_228 + s_1018 + s_1341 in the intracellular. poylamine oxidase, no gene assigned. PMID 12670477.
- s_1433 + s_1201 + s_1312 <=> s_1018 + s_769 + s_1310 in the intracellular. pyridoxamine 5'-phosphate oxidase, no gene assigned. PMID 18846089.
- s_1201 + s_1315 <=> s_1018 + s_1310 in the intracellular. pyridoxine 5'-phosphate oxidase, no gene assigned. PMID 18846089.
- s_1201 + s_1313 <=> s_1018 + s_1309 in the intracellular. pyridoxine oxidase, no gene assigned. PMID 18846089.
- s_385 + s_1309 <=> s_374 + s_473 + s_1310 in the intracellular. pyridoxal kinase, no gene assigned. PMID 18846089.
- s_385 + s_1311 <=> s_374 + s_473 + s_1312 in the intracellular. pyridoxamine kinase, no gene assigned. PMID 18846089.
- s_385 + s_1313 <=> s_374 + s_473 + s_1315 in the intracellular. pyridoxine kinase, no gene assigned. PMID 18846089.
- s_374 + s_473 + s_1282 <=> s_385 + s_1316 in the intracellular. pyruvate kinase, no gene assigned. PMID 6185493.
- s_473 + s_1316 <=> s_713 + s_785 in the intracellular. pyruvate decarboxylase, no gene assigned. PMID 18846089.
- s_496 <=> s_713 + s_978 in the intracellular. L-allo-Threonine Aldolase, no gene assigned. PMID 9151955.
- s_577 <=> s_713 + s_978 in the intracellular. Threonine aldolase, no gene assigned. PMID 9151955.
- s_473 + s_1316 <=> s_713 + s_785 in the intracellular. pyruvate decarboxylase, no gene assigned. PMID 18846089.
- s_473 + s_1316 <=> s_713 + s_785 in the intracellular. pyruvate decarboxylase, no gene assigned. PMID 18846089.
- s_197 + s_473 + s_1111 <=> s_785 + s_676 in the intracellular. oxoglutarate dehydrogenase (lipoamide), no gene assigned. PMID 10224250.
- s_818 + s_676 <=> s_876 + s_1363 in the intracellular. oxoglutarate dehydrogenase (dihydrolipoamide S-succinyltransferase), no gene assigned. PMID 2178788.
- s_876 + s_636 <=> s_473 + s_1111 + s_641 in the intracellular. pyruvate dehydrogenase (dihydrolipoamide dehydrogenase), no gene assigned. PMID 18846089.
- s_658 + s_520 <=> s_716 + s_519 + s_473 in the intracellular. metb1, no gene assigned. PMID 10821189.
- s_862 + s_1433 <=> s_818 + s_855 + s_473 in the intracellular. peroxisomal acyl-CoA thioesterase, no gene assigned. PMID 10092594.
- s_1433 + s_1150 <=> s_818 + s_473 + s_1136 in the intracellular. peroxisomal acyl-CoA thioesterase, no gene assigned. PMID 10092594.
- s_219 + s_2916 <=> 2 s_473 + s_742 + s_1369 + s_2912 in the intracellular. phosphoadenylyl-sulfate reductase (thioredoxin), no gene assigned. PMID 2203779.
- 3 s_1433 + s_1022 + 3 s_645 <=> 5 s_473 + 3 s_650 + s_1369 in the intracellular. sulfite reductase (NADPH2), no gene assigned. PMID 9003798.
- 3 s_1433 + s_1022 + 3 s_645 <=> 5 s_473 + 3 s_650 + s_1369 in the intracellular. sulfite reductase (NADPH2), no gene assigned. PMID 9003798.
- s_410 + s_665 + s_473 <=> s_406 + s_878 in the intracellular. phosphoethanolamine cytidyltransferase, no gene assigned. PMID 18846089.
- s_1433 + s_93 <=> s_473 + s_878 + s_94 in the intracellular. phosphoribosyl-ATP pyrophosphatase, no gene assigned. PMID 18846089.
- s_617 + s_473 <=> s_785 + s_1230 in the intracellular. phosphopantothenoylcysteine decarboxylase, no gene assigned. PMID 18846089.
- s_326 + s_785 <=> s_328 + s_473 in the intracellular. phosphoribosylaminoimidazole carboxylase, no gene assigned. PMID 18846089.
- s_385 + s_1321 <=> s_374 + s_453 + s_473 in the intracellular. riboflavin kinase, no gene assigned. PMID 18846089.
- s_374 + s_2916 <=> s_829 + s_1433 + s_2912 in the intracellular. ribonucleoside-diphosphate reductase (ADP), no gene assigned. PMID 18846089.
- s_1433 + s_94 <=> s_92 in the intracellular. phosphoribosyl-AMP cyclohydrolase, no gene assigned. PMID 7049842.
- s_92 <=> s_325 in the intracellular. 1-(5-phosphoribosyl)-5-[(5-phosphoribosylamino)methylideneamino)imidazole-4-carboxamide isomerase, no gene assigned. PMID 18846089.
- s_374 + s_2916 <=> s_829 + s_1433 + s_2912 in the intracellular. ribonucleoside-diphosphate reductase (ADP), no gene assigned. PMID 18846089.
- s_374 + s_2916 <=> s_829 + s_1433 + s_2912 in the intracellular. ribonucleoside-diphosphate reductase (ADP), no gene assigned. PMID 18846089.
- s_374 + s_2916 <=> s_829 + s_1433 + s_2912 in the intracellular. ribonucleoside-diphosphate reductase (ADP), no gene assigned. PMID 18846089.
- s_399 + s_2916 <=> s_834 + s_1433 + s_2912 in the intracellular. ribonucleoside-diphosphate reductase (CDP), no gene assigned. PMID 18846089.
- s_399 + s_2916 <=> s_834 + s_1433 + s_2912 in the intracellular. ribonucleoside-diphosphate reductase (CDP), no gene assigned. PMID 18846089.
- s_399 + s_2916 <=> s_834 + s_1433 + s_2912 in the intracellular. ribonucleoside-diphosphate reductase (CDP), nuclear, no gene assigned. PMID 18846089.
- s_399 + s_2916 <=> s_834 + s_1433 + s_2912 in the intracellular. ribonucleoside-diphosphate reductase (CDP), nuclear, no gene assigned. PMID 18846089.
- s_458 + s_2916 <=> s_838 + s_1433 + s_2912 in the intracellular. ribonucleoside-diphosphate reductase (GDP), nuclear, no gene assigned. PMID 18846089.
- s_458 + s_2916 <=> s_838 + s_1433 + s_2912 in the intracellular. ribonucleoside-diphosphate reductase (GDP), nuclear, no gene assigned. PMID 18846089.
- s_2916 + s_698 <=> s_847 + s_1433 + s_2912 in the intracellular. ribonucleoside-diphosphate reductase (UDP), no gene assigned. PMID 18846089.
- s_2916 + s_698 <=> s_847 + s_1433 + s_2912 in the intracellular. ribonucleoside-diphosphate reductase (UDP), no gene assigned. PMID 18846089.
- s_2916 + s_698 <=> s_847 + s_1433 + s_2912 in the intracellular. ribonucleoside-diphosphate reductase (UDP), nuclear, no gene assigned. PMID 18846089.
- s_2916 + s_698 <=> s_847 + s_1433 + s_2912 in the intracellular. ribonucleoside-diphosphate reductase (UDP), nuclear, no gene assigned. PMID 18846089.
- s_374 + s_2916 <=> s_829 + s_1433 + s_2912 in the intracellular. ribonucleoside-diphosphate reductase, nuclear, no gene assigned. PMID 18846089.
- s_374 + s_2916 <=> s_829 + s_1433 + s_2912 in the intracellular. ribonucleoside-diphosphate reductase, nuclear, no gene assigned. PMID 18846089.
- s_374 + s_2916 <=> s_829 + s_1433 + s_2912 in the intracellular. ribonucleoside-diphosphate reductase, nuclear, no gene assigned. PMID 18846089.
- s_374 + s_2916 <=> s_829 + s_1433 + s_2912 in the intracellular. ribonucleoside-diphosphate reductase, nuclear, no gene assigned. PMID 18846089.
- s_385 + s_2916 <=> s_833 + s_1433 + s_2912 in the intracellular. ribonucleoside-triphosphate reductase (ATP), no gene assigned. PMID 18846089.
- s_385 + s_2916 <=> s_833 + s_1433 + s_2912 in the intracellular. ribonucleoside-triphosphate reductase (ATP), no gene assigned. PMID 18846089.
- s_410 + s_2916 <=> s_837 + s_1433 + s_2912 in the intracellular. ribonucleoside-triphosphate reductase (CTP), no gene assigned. PMID 18846089.
- s_410 + s_2916 <=> s_837 + s_1433 + s_2912 in the intracellular. ribonucleoside-triphosphate reductase (CTP), no gene assigned. PMID 18846089.
- s_467 + s_2916 <=> s_842 + s_1433 + s_2912 in the intracellular. ribonucleoside-triphosphate reductase (GTP), no gene assigned. PMID 18846089.
- s_467 + s_2916 <=> s_842 + s_1433 + s_2912 in the intracellular. ribonucleoside-triphosphate reductase (GTP), no gene assigned. PMID 18846089.
- s_2916 + s_709 <=> s_851 + s_1433 + s_2912 in the intracellular. ribonucleoside-triphosphate reductase (UTP), no gene assigned. PMID 18846089.
- s_2916 + s_709 <=> s_851 + s_1433 + s_2912 in the intracellular. ribonucleoside-triphosphate reductase (UTP), no gene assigned. PMID 18846089.
- s_1433 + s_636 + s_570 <=> s_197 + s_473 + s_557 + s_641 in the intracellular. saccharopine dehydrogenase (NAD, L-lysine forming), no gene assigned. PMID 3928261.
- s_197 + s_580 <=> s_530 + s_226 in the intracellular. tryptophan transaminase, no gene assigned. PMID 9491083.
- s_197 + s_580 <=> s_530 + s_226 in the intracellular. tryptophan transaminase, no gene assigned. PMID 9491083.
- s_497 + s_530 + s_473 + s_650 <=> s_1433 + s_645 + s_570 in the intracellular. saccharopine dehydrogenase (NADP, L-glutamate forming), no gene assigned. PMID 3123231.
- s_1433 + s_1287 <=> s_1246 + s_1286 in the intracellular. sphingoid base-phosphate phosphatase (phytosphingosine 1-phosphate), endoplasmic reticulum, no gene assigned. PMID 18846089.
- s_1433 + s_1346 <=> s_1246 + s_1345 in the intracellular. sphingoid base-phosphate phosphatase (sphinganine 1-phosphatase), endoplasmic reticulum, no gene assigned. PMID 18846089.
- s_374 + s_473 + s_1367 <=> s_312 + s_1246 in the intracellular. sulfate adenylyltransferase (ADP), no gene assigned. PMID 2556364.
- s_1433 + s_663 <=> s_1246 + s_577 in the intracellular. threonine synthase, no gene assigned. PMID 8082795.
- s_1433 + s_756 <=> s_1246 + s_753 in the intracellular. trehalose-phosphatase, no gene assigned. PMID 8444170.
- s_385 + s_577 + s_1486 <=> s_381 + s_878 + s_692 in the intracellular. threonyl-tRNA synthetase, mitochondrial, no gene assigned. PMID 2999113.
- s_385 + s_1489 + s_583 <=> s_381 + s_878 + s_696 in the intracellular. tyrosyl-tRNA synthetase, no gene assigned. PMID 8509419.
- s_385 + s_1490 + s_583 <=> s_381 + s_878 + s_696 in the intracellular. tyrosyl-tRNA synthetase, mitochondrial, no gene assigned. PMID 3315228.
- s_385 + s_1492 + s_588 <=> s_381 + s_878 + s_711 in the intracellular. valyl-tRNA synthetase, mitochondrial, no gene assigned. PMID 3294828.
- s_711 => s_2892 in the intracellular. Protein production, no gene assigned.
- s_385 + s_473 + s_1367 <=> s_312 + s_878 in the intracellular. sulfate adenylyltransferase, no gene assigned. PMID 197388.